Ubiquinone and other terpenoid-quinone biosynthesis in Streptococcus mitis B6
Subsystem of AGORA2 Streptococcus mitis B6, a genome-scale metabolic model of Streptococcus mitis B6, version 2.01. It holds 10 reactions and 1 gene.

reaction | equation | compartment | EC | gene rule | PMID
S-adenosylmethione:2-demthylmenaquinone methyltransferase (menaquinone 8) | 2-Demethylmenaquinone 8 + S-Adenosyl-L-methionine <=> S-Adenosyl-L-homocysteine + H+ + Menaquinone 8 | cytosol | - | 365659.3.1581.peg | -
Chorismate pyruvate lyase | chorismate => 4-hydroxybenzoate + Pyruvate | cytosol | 4.1.3.40 | - | -
Hydroxybenzoate octaprenyltransferase | 4-hydroxybenzoate + all-trans-Octaprenyl diphosphate => 3-Octaprenyl-4-hydroxybenzoate + Diphosphate | cytosol | 2.5.1.39 | - | -
Octaprenyl-hydroxybenzoate decarboxylase | 3-Octaprenyl-4-hydroxybenzoate + H+ => 2-Octaprenylphenol + CO2 | cytosol | 4.1.1.- | - | -
2-Octaprenylphenol hydroxylase (anaerobic) | 2-Octaprenylphenol + 2 ATP + 3 H2O + NAD+ => 2-Octaprenyl-6-hydroxyphenol + 2 ADP + 3 H+ + NADH + 2 phosphate | cytosol | - | - | -
2-octaprenyl-6-hydroxyphenol methylase | 2-Octaprenyl-6-hydroxyphenol + S-Adenosyl-L-methionine => 2-Octaprenyl-6-methoxyphenol + S-Adenosyl-L-homocysteine + H+ | cytosol | 2.1.1.222, 2.1.1.64 | - | -
2-octaprenyl-6-methoxyphenol hydroxylase (anaerobic) | 2-Octaprenyl-6-methoxyphenol + 2 ATP + 3 H2O + NAD+ => 2-Octaprenyl-6-methoxy-1,4-benzoquinol + 2 ADP + 3 H+ + NADH + 2 phosphate | cytosol | 1.14.13.- | - | -
2-Octaprenyl-6-methoxy-benzoquinol methylase | 2-Octaprenyl-6-methoxy-1,4-benzoquinol + S-Adenosyl-L-methionine => 2-Octaprenyl-3-methyl-6-methoxy- 1,4-benzoquinol + S-Adenosyl-L-homocysteine + H+ | cytosol | 2.1.1.201 | - | -
2-Octaprenyl-3-methyl-6-methoxy-1,4-benzoquinol hydroxylase (anaerobic) | 2-Octaprenyl-3-methyl-6-methoxy- 1,4-benzoquinol + 2 ATP + 3 H2O + NAD+ => 2-Octaprenyl-3-methyl-5-hydroxy-6-methoxy-1,4-benzoquinol + 2 ADP + 3 H+ + NADH + 2 phosphate | cytosol | 1.14.13.- | - | -
3-Dimethylubiquinonol 3-methyltransferase | 2-Octaprenyl-3-methyl-5-hydroxy-6-methoxy-1,4-benzoquinol + S-Adenosyl-L-methionine => S-Adenosyl-L-homocysteine + H+ + Ubiquinol-8 | cytosol | 2.1.1.64 | - | -